One subsystem of 2702.519 (emmamglass/bacterialvaginosis_interactions), a genome-scale metabolic model of Gardnerella vaginalis: 12 reactions and 14 genes.
The model file names no subsystems; reactions are grouped by the subsystem or pathway that their identifiers have in BiGG, VMH, KEGG or MetaCyc, so a group may be only a fragment of its pathway.
Identifiers like blo:BL0493 are KEGG genes, often of other species, which seem to stand in for this genome's matching genes.

reaction | equation | compartment | EC | gene rule | PMID
Aspartate Kinase | ATP + L-Aspartate <-> ADP + 4-Phospho-L-aspartate | cytosol | 2.7.2.4 | blo:BL0493 or gvg:HMPREF0421_20042 | -
Aspartate-Semialdehyde Dehydrogenase | NADPH + 4-Phospho-L-aspartate + H+ <-> NADP + L-Aspartate4-semialdehyde + Phosphate | cytosol | 1.2.1.11 | gvg:HMPREF0421_20040 or kci:CKCE_0405 | -
L-2,4-diaminobutyrate:2-oxoglutarate 4-aminotransferase | L-Glutamate + L-Aspartate4-semialdehyde <-> L-2,4-Diaminobutyrate + 2-Oxoglutarate | cytosol | 2.6.1.-, 2.6.1.76 | mmob:F6R98_00885 | -
Homoserine Dehydrogenase | NAD + L-Homoserine <-> NADH + H+ + L-Aspartate4-semialdehyde | cytosol | 1.1.1.3 | gvg:HMPREF0421_20315 | -
Homoserine Dehydrogenase | NADP + L-Homoserine <-> NADPH + H+ + L-Aspartate4-semialdehyde | cytosol | 1.1.1.3 | gvg:HMPREF0421_20315 | -
ATP:L-homoserine O-phosphotransferase | L-Homoserine + ATP -> ADP + H+ + O-Phospho-L-homoserine | cytosol | 2.7.1.39 | gvg:HMPREF0421_20316 or gvh:HMPREF9231_1047 | -
O-Phospho-L-homoserine phospho-lyase (adding water) | O-Phospho-L-homoserine + H2O -> L-Threonine + Phosphate | cytosol | 4.2.3.1, 4.2.99.2 | gvh:HMPREF9231_0704 | -
R09800 | Ectoine + H2O <-> (2S)-2-acetamido-4-aminobutanoate | cytosol | 3.5.4.44 | rsq:Rsph17025_3177 or bkw:BkAM31D_11445 | -
L-O-Phosphoserine phosphohydrolase | phosphoserine + H2O -> Phosphate + L-Serine | cytosol | 3.1.3.3 | gvg:HMPREF0421_20795 | -
5,10-Methylenetetrahydrofolate:glycine hydroxymethyltransferase | L-Serine + Tetrahydrofolate <-> H2O + Glycine + 5-10-Methylenetetrahydrofolate | cytosol | 2.1.2.1 | emt:CPZ25_004365 | -
L-Serine Ammonia-Lyase | L-Serine -> NH3 + Pyruvate | cytosol | 4.2.1.13, 4.3.1.17, 4.3.1.19 | gvg:HMPREF0421_20456 | -
L-Serine Hydro-Lyase [Adding 1-C-(Indol-3-Yl)Glycerol 3-Phosphate; L-Tryptophan And Glyceraldehyde-3-Phosphate-Forming] | L-Serine + Indoleglycerol phosphate <-> H2O + L-Tryptophan + Glyceraldehyde3-phosphate | cytosol | 4.2.1.20 | - | -

Subsystem: Glycine, serine and threonine metabolism